Staphylococcus_aureus_RF122_SEED_model (yw595/SEED): Deoxyribose and Deoxynucleoside Catabolism
Organism: Staphylococcus aureus RF122
6 reactions and 6 genes.

reaction | equation | compartment | EC | gene rule | PMID
rxn01446: Deoxyguanosine:orthophosphate ribosyltransferase | Phosphate + H+ + Deoxyguanosine <-> Guanine + deoxyribose-1-phosphate | cytosol | 2.4.2.4 | (peg.1961) or (peg.196) | -
rxn01859: Deoxyadenosine:orthophosphate ribosyltransferase | Phosphate + H+ + Deoxyadenosine <-> Adenine + deoxyribose-1-phosphate | cytosol | 2.4.2.4 | (peg.1961) or (peg.196) | -
rxn01986: 2-Deoxy-D-ribose 1-phosphate 1,5-phosphomutase | deoxyribose-1-phosphate <-> deoxyribose-5-phosphate | cytosol | 5.4.2.7 | peg.199 | -
rxn00784: 2-Deoxy-D-ribose-5-phosphate acetaldehyde-lyase | deoxyribose-5-phosphate <-> Acetaldehyde + Glyceraldehyde3-phosphate | cytosol | 4.1.2.4 | (peg.198) or (peg.1960) | -
rxn01987: Deoxyribokinase | ADP + deoxyribose-5-phosphate <-> ATP + Thyminose | cytosol | 2.7.1.15 | peg.455 | -
rxn00778: D-Ribose 1,5-phosphomutase | Ribose 1-phosphate <-> ribose-5-phosphate | cytosol | 5.4.2.7 | peg.199 | -